Burkholderia.gladioli_20_model (LanCong07/maize): Propanoate metabolism
Organism: Burkholderia gladioli
3 reactions and 1 gene.
The model file names no subsystems; reactions are grouped by the subsystem or pathway that their identifiers have in BiGG, VMH, KEGG or MetaCyc, so a group may be only a fragment of its pathway.

1. Acetyl-CoA synthase (propionate) (ACS2), EC 6.2.1.17
   ATP + CoA + Propionate (n-C3:0) => AMP + Propanoyl-CoA + Diphosphate  (cytosol)

2. PPNDH2
   FAD + Propanoyl-CoA <=> FADH2 + Propenoyl-CoA  (cytosol)
   Genes: bin2_fa_7

3. (S)-Methylmalonate semialdehyde:NAD+ oxidoreductase (CoA-propanoylating) (MMTSAO), EC 1.2.1.27
   CoA + (S)-Methylmalonate semialdehyde + NAD+ => CO2 + NADH + Propanoyl-CoA  (cytosol)
   Genes: bin2_fa_7